One subsystem of Gut microbiome atlas model msp_1356, a genome-scale metabolic model of Anaeromassilibacillus sp. An250 (metagenomic species pangenome msp_1356): 14 reactions.
The model file names no subsystems; reactions are grouped by the subsystem or pathway that their identifiers have in BiGG, VMH, KEGG or MetaCyc, so a group may be only a fragment of its pathway.

- 2-Oxoglutarate + L-2-Aminoadipate <=> L-Glutamate + 2-Oxoadipate in the cytosol. L-2-Aminoadipate:2-oxoglutarate aminotransferase (EC 2.6.1.39), no gene assigned.
- 2-Oxoglutarate + N-acetyl-LL-2,6-diaminopimelate <=> L-Glutamate + L-2-Acetamido-6-oxopimelate in the cytosol. Acetyl-L,L-diaminopimelate aminotransferase (EC 2.6.1.-), no gene assigned.
- 2-Oxoglutarate + N-Succinyl-L-2,6-diaminopimelate <=> L-Glutamate + N-Succinyl-L-2-amino-6-oxopimelate in the cytosol. N-Succinyl-L-2,6-diaminoheptanedioate:2-ocoglytarate (EC 2.6.1.17), no gene assigned.
- H2O + Acetyl-CoA + tetrahydrodipicolinate <=> CoA + L-2-Acetamido-6-oxopimelate in the cytosol. Acetyl-CoA:L-2,3,4,5-tetrahydrodipicolinate N2-acetyltransferase (EC 2.3.1.89), no gene assigned.
- H2O + N-acetyl-LL-2,6-diaminopimelate => Acetate + LL-2,6-Diaminopimelate in the cytosol. N6-Acetyl-LL-2,6-diaminoheptanedioate amidohydrolase (EC 3.5.1.47), no gene assigned.
- H2O + N-Succinyl-L-2,6-diaminopimelate <=> Succinate + LL-2,6-Diaminopimelate in the cytosol. N-Succinyl-LL-2,6-diaminoheptanedioate amidohydrolase (EC 3.5.1.18), no gene assigned.
- LL-2,6-Diaminopimelate <=> meso-2,6-Diaminopimelate in the cytosol. LL-2,6-Diaminoheptanedioate 2-epimerase (EC 5.1.1.7), no gene assigned.
- H+ + meso-2,6-Diaminopimelate => CO2 + L-Lysine in the cytosol. meso-2,6-Diaminoheptanedioate carboxy-lyase (EC 4.1.1.20), no gene assigned.
- NADH + 2-Oxoglutarate + L-Lysine + H+ => H2O + NAD + Saccharopine in the cytosol. N6-(L-1,3-Dicarboxypropyl)-L-lysine:NAD+ oxidoreductase (EC 1.5.1.7), no gene assigned.
- H2O + NADP + meso-2,6-Diaminopimelate <=> NADPH + NH3 + H+ + L-2-Amino-6-oxopimelate in the cytosol. meso-2,6-diaminoheptanedioate:NADP+ oxidoreductase (deaminating) (EC 1.4.1.16), no gene assigned.
- ATP + meso-2,6-Diaminopimelate + UDP-N-acetylmuramoyl-L-alanyl-D-glutamate => ADP + Phosphate + H+ + UDP-N-acetylmuramoyl-L-alanyl-D-gamma-glutamyl-meso-2-6-diaminopimelate in the cytosol. UDP-N-acetylmuramoyl-L-alanyl-D-glutamate:meso-2,6- (EC 6.3.2.13), no gene assigned.
- ATP + Ala-Ala + UDP-N-acetylmuramoyl-L-alanyl-D-gamma-glutamyl-meso-2-6-diaminopimelate => ADP + Phosphate + H+ + UDP-N-acetylmuramoyl-L-alanyl-D-glutamyl-6-carboxy-L-lysyl-D-alanyl- D-alanine in the cytosol. UDP-N-acetylmuramoyl-L-alanyl-D-glutamyl-meso-2,6- (EC 6.3.2.10, 6.3.2.15), no gene assigned.
- 2-Oxoglutarate + LL-2,6-Diaminopimelate => H2O + L-Glutamate + H+ + tetrahydrodipicolinate in the cytosol. LL-2,6-diaminoheptanedioate:2-oxoglutarate aminotransferase (EC 2.6.1.83), no gene assigned.
- NADP + tetrahydrodipicolinate <=> NADPH + H+ + Dihydrodipicolinate in the cytosol. 2,3,4,5-Tetrahydrodipicolinate:NADP+ oxidoreductase (EC 1.3.1.26), no gene assigned.

Subsystem: Lysine biosynthesis